Murein Recycling in an organism or community that the file does not name
Subsystem of iECB_1328 (pascalaldo/bigg_models_data), a genome-scale metabolic model of an organism or community that the file does not name. It holds 38 reactions and 29 genes.

1. D-alanine-D-alanine dipeptidase (ALAALAD), EC 3.4.13.22
   D-Alanyl-D-alanine + H2O -> 2 D-Alanine  (cytosol)
   Genes: ECB_01446

2. murein D,D-endopeptidase (murein3px4p) (periplasm) (MDDEP2pp)
   two disacharide linked murein units, tripeptide crosslinked tetrapeptide (A2pm->D-ala) (middle of chain) + H2O -> two linked disacharide tetrapeptide and tripeptide murein units (uncrosslinked, middle of chain)  (periplasm)
   Genes: ECB_03047 or ECB_02253 or ECB_02064

3. murein lytic transglycosylase (murein4p3p) (periplasm) (MLTGY2pp)
   two linked disacharide tetrapeptide and tripeptide murein units (uncrosslinked, middle of chain) -> N-Acetyl-D-glucosamine(anhydrous)N-Acetylmuramyl-tetrapeptide + N-Acetyl-D-glucosamine(anhydrous)N-Acetylmuramyl-tripeptide  (periplasm)
   Genes: ECB_01168 or mltF or ECB_02793 or ECB_04268 or ECB_02664 or ECB_02551

4. N-Acetyl-D-glucosamine(anhydrous)N-Acetylmuramyl-tripeptide amidase (periplasm) (AGM3PApp)
   H2O + N-Acetyl-D-glucosamine(anhydrous)N-Acetylmuramyl-tripeptide -> N-Acetyl-D-glucosamine(anhydrous)N-Acetylmuramic acid + L-alanine-D-glutamate-meso-2,6-diaminoheptanedioate  (periplasm)
   Genes: ECB_02335 or ECB_02665 or ECB_04036

5. tripeptide (LalaDgluMdap) transport via ABC system (periplasm) (3PEPTabcpp)
   H2O [cytosol] + L-alanine-D-glutamate-meso-2,6-diaminoheptanedioate [periplasm] + ATP [cytosol] -> H+ [cytosol] + ADP [cytosol] + Phosphate [cytosol] + L-alanine-D-glutamate-meso-2,6-diaminoheptanedioate [cytosol]
   Genes: ECB_01307 and ECB_01218 and ECB_01219 and ECB_01220 and ECB_01221

6. L-alanyl-gamma-D-glutamyl-meso-diaminopimelate hydrolase (LADGMDH)
   H2O + L-alanine-D-glutamate-meso-2,6-diaminoheptanedioate -> L-alanine-D-glutamate + meso-2,6-Diaminoheptanedioate  (cytosol)
   Genes: ECB_01303

7. L-alanyl-gamma-glutamate epimerase (ALAGLUE), EC 5.1.1.20
   L-alanine-D-glutamate <-> L-alanine-L-glutamate  (cytosol)
   Genes: ECB_01302

8. L-alanyl-gamma-L-glutamate peptidase (LALGP), EC 3.4.13.18
   L-alanine-L-glutamate + H2O -> L-Glutamate + L-Alanine  (cytosol)
   Genes: ECB_00232

9. UDP-N-acetylmuramate:L-alanyl-gamma-D-glutamyl-meso-diaminopimelate ligase (UM3PL)
   L-alanine-D-glutamate-meso-2,6-diaminoheptanedioate + UDP-N-acetylmuramate + ATP -> UDP-N-acetylmuramoyl-L-alanyl-D-gamma-glutamyl-meso-2,6-diaminopimelate + Phosphate + ADP + H+  (cytosol)
   Genes: ECB_04101

10. GlcNAc-anhMurNAc transport in via proton symport (periplasm) (AGMt2pp)
   H+ [periplasm] + N-Acetyl-D-glucosamine(anhydrous)N-Acetylmuramic acid [periplasm] -> H+ [cytosol] + N-Acetyl-D-glucosamine(anhydrous)N-Acetylmuramic acid [cytosol]
   Genes: ECB_00384

11. N-Acetyl-D-glucosamine(anhydrous)N-Acetylmuramyl beta -1,4-N-acetylglucosaminidase (AGMH)
   H2O + N-Acetyl-D-glucosamine(anhydrous)N-Acetylmuramic acid -> N-Acetyl-D-glucosamine + 1,6-anhydrous-N-Acetylmuramate  (cytosol)
   Genes: ECB_01103

12. N-acetylglucosamine kinase (ACGAMK), EC 2.7.1.59
   N-Acetyl-D-glucosamine + ATP -> H+ + N-Acetyl-D-glucosamine 6-phosphate + ADP  (cytosol)
   Genes: nagK

13. 1,6-anhydrous-N-Acetylmuramate kinase (ANHMK)
   H2O + 1,6-anhydrous-N-Acetylmuramate + ATP -> H+ + N-acetylmuramate 6-phosphate + ADP  (cytosol)
   Genes: ECB_01610

14. GlcNAc-anhMurNAc tripeptide transport in via proton symport (periplasm) (AGM3Pt2pp)
   H+ [periplasm] + N-Acetyl-D-glucosamine(anhydrous)N-Acetylmuramyl-tripeptide [periplasm] -> N-Acetyl-D-glucosamine(anhydrous)N-Acetylmuramyl-tripeptide [cytosol] + H+ [cytosol]
   Genes: ECB_00384

15. N-Acetyl-D-glucosamine(anhydrous)N-Acetylmuramyl-tripeptide amidase (AGM3PA)
   N-Acetyl-D-glucosamine(anhydrous)N-Acetylmuramyl-tripeptide + H2O -> L-alanine-D-glutamate-meso-2,6-diaminoheptanedioate + N-Acetyl-D-glucosamine(anhydrous)N-Acetylmuramic acid  (cytosol)
   Genes: ECB_00109

16. N-Acetyl-D-glucosamine(anhydrous)N-Acetylmuramyl-tripeptide beta -1,4-N-acetylglucosaminidase (AGM3PH)
   N-Acetyl-D-glucosamine(anhydrous)N-Acetylmuramyl-tripeptide + H2O -> N-Acetyl-D-glucosamine + 1,6-anhydrous-N-Acetylmuramyl-tripeptide  (cytosol)
   Genes: ECB_01103

17. anhydrous-N-Acetylmuramyl-tripeptide amidase (AM3PA)
   1,6-anhydrous-N-Acetylmuramyl-tripeptide + H2O -> 1,6-anhydrous-N-Acetylmuramate + L-alanine-D-glutamate-meso-2,6-diaminoheptanedioate  (cytosol)
   Genes: ECB_00109

18. N-Acetyl-D-glucosamine(anhydrous)N-Acetylmuramyl-tetrapeptide amidase (periplasm) (AGM4PApp)
   N-Acetyl-D-glucosamine(anhydrous)N-Acetylmuramyl-tetrapeptide + H2O -> N-Acetyl-D-glucosamine(anhydrous)N-Acetylmuramic acid + L-alanine-D-glutamate-meso-2,6-diaminoheptanedioate-D-alanine  (periplasm)
   Genes: ECB_02335 or ECB_02665 or ECB_04036

19. tetrapeptide L,D-carboxypeptidase (periplasm) (4PCPpp)
   L-alanine-D-glutamate-meso-2,6-diaminoheptanedioate-D-alanine + H2O -> D-Alanine + L-alanine-D-glutamate-meso-2,6-diaminoheptanedioate  (periplasm)

20. tetrapeptide (LalaDgluMdapDala) transport via ABC system (periplasm) (4PEPTabcpp)
   H2O [cytosol] + ATP [cytosol] + L-alanine-D-glutamate-meso-2,6-diaminoheptanedioate-D-alanine [periplasm] -> H+ [cytosol] + ADP [cytosol] + Phosphate [cytosol] + L-alanine-D-glutamate-meso-2,6-diaminoheptanedioate-D-alanine [cytosol]
   Genes: ECB_01217 and ECB_01218 and ECB_01219 and ECB_01220 and ECB_01221

21. tetrapeptide L,D-carboxypeptidase (4PCP)
   L-alanine-D-glutamate-meso-2,6-diaminoheptanedioate-D-alanine + H2O -> L-alanine-D-glutamate-meso-2,6-diaminoheptanedioate + D-Alanine  (cytosol)
   Genes: ECB_01167

22. UDP-N-acetylmuramate:L-alanyl-gamma-D-glutamyl-meso-diaminopimelate-D-alanine ligase (UM4PL)
   UDP-N-acetylmuramate + L-alanine-D-glutamate-meso-2,6-diaminoheptanedioate-D-alanine + ATP -> H+ + Phosphate + ADP + UDP-N-acetylmuramoyl-L-alanyl-D-gamma-glutamyl-meso-2,6-diaminopimelate-D-alanine  (cytosol)
   Genes: ECB_04101

23. UDP-N-acetylmuramoyl-L-alanyl-D-gamma-glutamyl-meso-2,6-diaminopimelate-D-alanine L,D-carboxypeptidase (UM4PCP)
   H2O + UDP-N-acetylmuramoyl-L-alanyl-D-gamma-glutamyl-meso-2,6-diaminopimelate-D-alanine -> UDP-N-acetylmuramoyl-L-alanyl-D-gamma-glutamyl-meso-2,6-diaminopimelate + D-Alanine  (cytosol)
   Genes: ECB_01167

24. N-Acetyl-D-glucosamine(anhydrous)N-Acetylmuramyl-tetrapeptide L,D-carboxypeptidase (periplasmic) (AGM4PCPpp)
   N-Acetyl-D-glucosamine(anhydrous)N-Acetylmuramyl-tetrapeptide + H2O -> D-Alanine + N-Acetyl-D-glucosamine(anhydrous)N-Acetylmuramyl-tripeptide  (periplasm)

25. GlcNAc-anhMurNAc tetrapeptide transport in via proton symport (periplasm) (AGM4Pt2pp)
   N-Acetyl-D-glucosamine(anhydrous)N-Acetylmuramyl-tetrapeptide [periplasm] + H+ [periplasm] -> H+ [cytosol] + N-Acetyl-D-glucosamine(anhydrous)N-Acetylmuramyl-tetrapeptide [cytosol]
   Genes: ECB_00384

26. N-Acetyl-D-glucosamine(anhydrous)N-Acetylmuramyl-tetrapeptide amidase (AGM4PA)
   N-Acetyl-D-glucosamine(anhydrous)N-Acetylmuramyl-tetrapeptide + H2O -> N-Acetyl-D-glucosamine(anhydrous)N-Acetylmuramic acid + L-alanine-D-glutamate-meso-2,6-diaminoheptanedioate-D-alanine  (cytosol)
   Genes: ECB_00109

27. N-Acetyl-D-glucosamine(anhydrous)N-Acetylmuramyl-tetrapeptide L,D-carboxypeptidase (AGM4PCP)
   N-Acetyl-D-glucosamine(anhydrous)N-Acetylmuramyl-tetrapeptide + H2O -> N-Acetyl-D-glucosamine(anhydrous)N-Acetylmuramyl-tripeptide + D-Alanine  (cytosol)
   Genes: ECB_01167

28. N-Acetyl-D-glucosamine(anhydrous)N-Acetylmuramyl-tetrapeptide beta -1,4-N-acetylglucosaminidase (AGM4PH)
   N-Acetyl-D-glucosamine(anhydrous)N-Acetylmuramyl-tetrapeptide + H2O -> N-Acetyl-D-glucosamine + 1,6-anhydrous-N-Acetylmuramyl-tetrapeptide  (cytosol)
   Genes: ECB_01103

29. anhydrous-N-Acetylmuramyl-tetrapeptide amidase (AM4PA)
   1,6-anhydrous-N-Acetylmuramyl-tetrapeptide + H2O -> 1,6-anhydrous-N-Acetylmuramate + L-alanine-D-glutamate-meso-2,6-diaminoheptanedioate-D-alanine  (cytosol)
   Genes: ECB_00109

30. anhydrous-N-Acetylmuramyl-tetrapeptide L,D-carboxypeptidase (AM4PCP)
   1,6-anhydrous-N-Acetylmuramyl-tetrapeptide + H2O -> 1,6-anhydrous-N-Acetylmuramyl-tripeptide + D-Alanine  (cytosol)
   Genes: ECB_01167

31. murein D,D-endopeptidase (murein5px4p) (periplasm) (MDDEP3pp)
   two disacharide linked murein units, pentapeptide crosslinked tetrapeptide (A2pm->D-ala) (middle of chain) + H2O -> two linked disacharide pentapeptide and tetrapeptide murein units (uncrosslinked, middle of chain)  (periplasm)
   Genes: ECB_03047 or ECB_02253 or ECB_02064

32. murein D,D-endopeptidase (murein4px4px4p) (periplasm) (MDDEP4pp)
   H2O + three disacharide linked murein units (tetrapeptide crosslinked tetrapeptide (A2pm->D-ala) & tetrapeptide corsslinked tetrapeptide (A2pm->D-ala)) (middle of chain) -> three disacharide linked murein units (tetrapeptide crosslinked tetrapeptide (A2pm->D-ala), one uncrosslinked tetrapaptide) (middle of chain)  (periplasm)
   Genes: ECB_03047 or ECB_02253 or ECB_02064

33. murein lytic transglycosylase (murein4px4p4p) (periplasm) (MLTGY4pp)
   three disacharide linked murein units (tetrapeptide crosslinked tetrapeptide (A2pm->D-ala), one uncrosslinked tetrapaptide) (middle of chain) -> N-Acetyl-D-glucosamine(anhydrous)N-Acetylmuramyl-tetrapeptide + two disacharide linked murein units, tetrapeptide corsslinked tetrapeptide (A2pm->D-ala) (middle of chain)  (periplasm)
   Genes: ECB_02551 or ECB_01168 or ECB_02793 or mltF or ECB_04268 or ECB_02664

34. murein D,D-endopeptidase (murein4px4p) (periplasm) (MDDEP1pp)
   two disacharide linked murein units, tetrapeptide corsslinked tetrapeptide (A2pm->D-ala) (middle of chain) + H2O -> two linked disacharide tetrapeptide murein units (uncrosslinked, middle of chain)  (periplasm)
   Genes: ECB_03047 or ECB_02253 or ECB_02064

35. murein lytic transglycosylase (murein4p4p) (periplasm) (MLTGY1pp)
   two linked disacharide tetrapeptide murein units (uncrosslinked, middle of chain) -> 2 N-Acetyl-D-glucosamine(anhydrous)N-Acetylmuramyl-tetrapeptide  (periplasm)
   Genes: mltF or ECB_02793 or ECB_04268 or ECB_02664 or ECB_02551 or ECB_01168

36. murein L,D-endopeptidase (murein3px3p) (periplasm) (MLDEP1pp)
   two disacharide linked murein units, tripeptide crosslinked tripeptide (A2pm->A2pm) (middle of chain) + H2O -> two linked disacharide tripeptide murein units (uncrosslinked, middle of chain)  (periplasm)

37. murein lytic transglycosylase (murein3p3p) (periplasm) (MLTGY3pp)
   two linked disacharide tripeptide murein units (uncrosslinked, middle of chain) -> 2 N-Acetyl-D-glucosamine(anhydrous)N-Acetylmuramyl-tripeptide  (periplasm)
   Genes: ECB_01168 or ECB_02793 or mltF or ECB_04268 or ECB_02664 or ECB_02551

38. murein L,D-endopeptidase (murein5px3p) (periplasm) (MLDEP2pp)
   two disacharide linked murein units, pentapeptide corsslinked tripeptide (A2pm->A2pm) (middle of chain) + H2O -> two linked disacharide pentapeptide and tripeptide murein units (uncrosslinked, middle of chain)  (periplasm)

Genes: ECB_01307, ECB_01218, ECB_01219, ECB_01220, ECB_01221, ECB_01167, ECB_01217, nagK, ECB_00109, ECB_02335, ECB_02665, ECB_04036, ECB_01103, ECB_00384, ECB_01446, ECB_01302, ECB_01610, ECB_01303, ECB_00232, ECB_03047, ECB_02253, ECB_02064, mltF, ECB_02793, ECB_04268, ECB_02664, ECB_02551, ECB_01168, ECB_04101